One subsystem of Path2Models BMID000000140767, a genome-scale metabolic model of Methylobacterium radiotolerans (strain ATCC 27329 / DSM 1819 / JCM 2831): 3 reactions and 4 genes.
The model assigns no subsystems; reactions are grouped by the KEGG pathway of their KEGG reaction, so a group may be only a fragment of its pathway. Arrows are two-way because the pipeline did not curate directions.

reaction | equation | compartment | EC | gene rule | PMID
farnesyl-diphosphate:farnesyl-diphosphate farnesyltransferase | 2 Farnesyl diphosphate <-> diphosphate(3-) + presqualene diphosphate | intracellular | 2.5.1.-, 2.5.1.103, 2.5.1.21, 2.5.1.96 | MetaCyc_GJB5_2301_MONOMER or MetaCyc_GJB5_2876_MONOMER or MetaCyc_GJB5_5486_MONOMER or MetaCyc_GJB5_5487_MONOMER | -
presqualene-diphosphate diphosphate-lyase (reducing, squalene-forming) | H(+) + presqualene diphosphate + NADPH <-> diphosphate(3-) + squalene + NADP(+) | intracellular | 1.3.1.-, 1.3.1.96, 2.5.1.21 | MetaCyc_GJB5_2301_MONOMER or MetaCyc_GJB5_2876_MONOMER or MetaCyc_GJB5_5486_MONOMER or MetaCyc_GJB5_5487_MONOMER | -
squalene,NADPH:oxygen oxidoreductase (2,3-epoxidizing) | H(+) + squalene + dioxygen + NADPH <-> (S)-2,3-epoxysqualene + H2O + NADP(+) | intracellular | 1.14.13.132, 1.14.99.7 | - | -

Subsystem: Steroid biosynthesis